Alanine and Aspartate Metabolism in an organism or community that the file does not name
Subsystem of SRR9220080.asm1 (Gibbons-Lab/2021_microbiome_course_data), a genome-scale metabolic model of an organism or community that the file does not name. It holds 5 reactions and 11 genes.
The model file names no subsystems; reactions are grouped by the subsystem or pathway that their identifiers have in BiGG, VMH, KEGG or MetaCyc, so a group may be only a fragment of its pathway.

1. Alanine racemase, EC 5.1.1.1
   L-Alanine <-> D-Alanine  (cytosol)
   Genes: k141_16_23 or k141_76_42

2. L-alanine transaminase, EC 2.6.1.2
   2-Oxoglutarate + L-Alanine <-> L-Glutamate + Pyruvate  (cytosol)
   Genes: k141_16_411 or k141_55_13

3. Aspartate transaminase, EC 2.6.1.1
   2-Oxoglutarate + L-Aspartate <-> L-Glutamate + Oxaloacetate  (cytosol)
   Genes: k141_16_39 or k141_16_411 or k141_55_13 or k141_73_258 or k141_80_202 or k141_80_252

4. L-asparaginase, EC 3.5.1.1, 3.5.1.38, 3.5.5.4
   L-Asparagine + H2O -> L-Aspartate + Ammonium  (cytosol)
   Genes: k141_16_322 or k141_73_210 or k141_80_414

5. Asparagine synthase (glutamine-hydrolysing), EC 6.3.5.4
   L-Aspartate + ATP + L-Glutamine + H2O -> AMP + L-Asparagine + L-Glutamate + H+ + Diphosphate  (cytosol)
   Genes: k141_16_322